Cardiolipin Biosynthesis CL(15:0/a-15:0/22:0/22:0) (SMP0662942)

Organism: Rattus norvegicus
Category: Metabolite Pathway / Metabolic
Propagated by homology from SMP0222428

Summary
Cardiolipin (CL) is an important component of the inner mitochondrial membrane where it constitutes about 20% of the total lipid composition. It is essential for the optimal function of numerous enzymes that are involved in mitochondrial energy metabolism (Wikipedia). Cardiolipin biosynthesis occurs mainly in the mitochondria, but there also exists an alternative synthesis route for CDP-diacylglycerol that takes place in the endoplasmic reticulum. This second route may supplement this pathway. All membrane-localized enzymes are coloured dark green in the image. First, dihydroxyacetone phosphate (or glycerone phosphate) from glycolysis is used by the cytosolic enzyme glycerol-3-phosphate dehydrogenase [NAD(+)] to synthesize sn-glycerol 3-phosphate. Second, the mitochondrial outer membrane enzyme glycerol-3-phosphate acyltransferase esterifies an acyl-group to the sn-1 position of sn-glycerol 3-phosphate to form 1-acyl-sn-glycerol 3-phosphate (lysophosphatidic acid or LPA). Third, the enzyme 1-acyl-sn-glycerol-3-phosphate acyltransferase converts LPA into phosphatidic acid (PA or 1,2-diacyl-sn-glycerol 3-phosphate) by esterifying an acyl-group to the sn-2 position of the glycerol backbone. PA is then transferred to the inner mitochondrial membrane to continue cardiolipin synthesis. Fourth, magnesium-dependent phosphatidate cytidylyltransferase catalyzes the conversion of PA into CDP-diacylglycerol. Fifth, CDP-diacylglycerol--glycerol-3-phosphate 3-phosphatidyltransferase synthesizes phosphatidylglycerophosphate (PGP). Sixth, phosphatidylglycerophosphatase and protein-tyrosine phosphatase dephosphorylates PGP to form phosphatidylglycerol (PG). Last, cardiolipin synthase catalyzes the synthesis of cardiolipin by transferring a phosphatidyl group from a second CDP-diacylglycerol to PG. It requires a divalent metal cation cofactor.

References
PMID 15057822, PMID 22673903, PMID 15489334, PMID 15632090